Propanoate metabolism in Aminobacterium colombiense DSM 12261
Subsystem of KBase model GCF_000025885.1, a genome-scale metabolic model of Aminobacterium colombiense DSM 12261. It holds 3 reactions and 2 genes.
The model file names no subsystems; reactions are grouped by the subsystem or pathway that their identifiers have in BiGG, VMH, KEGG or MetaCyc, so a group may be only a fragment of its pathway.

reaction | equation | compartment | EC | gene rule | PMID
(2S,3R)-3-hydroxybutane-1,2,3-tricarboxylate pyruvate-lyase (succinate-forming) | Methylisocitrate ⇌ Pyruvate + Succinate | cytosol | 4.1.3.30 | AMICO_RS06715 | -
(S)-2-Methyl-3-oxopropanoyl-CoA:pyruvate carboxyltransferase | Pyruvate + D-methylmalonyl-CoA → Oxaloacetate + Propionyl-CoA | cytosol | 2.1.3.1 | - | -
ATP:propanoate phosphotransferase | ATP + Propionate ⇌ ADP + Propionyl phosphate | cytosol | 2.7.2.1, 2.7.2.15 | AMICO_RS05475 | -